Model Exported from COBRA Toolbox (emilpaulitz/PCM): Phylloquinone biosynthesis
Organism: an organism or community that the file does not name
13 reactions.

1. phylloquinone:oxidized-dithiothreitol oxidoreductase (R03511)
   Dithiothreitol + Vitamin K1 epoxide → H2O, water + Oxidized dithiothreitol + Phylloquinone  (chloroplast)

2. 1,4-dihydroxy-2-naphthoyl-CoA hydrolase (R07262)
   H2O, water + 1,4-Dihydroxy-2-naphthoyl-CoA → 4 H+, proton + 1,4-Dihydroxy-2-naphthoate + CoA  (chloroplast)

3. O-succinylbenzoate:CoA ligase (AMP-forming) (R04030)
   Adenosine 5-triphosphate + 3 H+, proton + 2-Succinylbenzoate + CoA → Adenosine 5-monophosphate + Diphosphate, Pyrophosphate + 2-Succinylbenzoyl-CoA  (chloroplast)
   Note: Imported from aragem model, gpr from Uniprot

4. 4-(2-carboxyphenyl)-4-oxobutanoyl-CoA dehydratase (cyclizing) (R07263)
   2-Succinylbenzoyl-CoA → H2O, water + 1,4-Dihydroxy-2-naphthoyl-CoA  (chloroplast)
   Note: Evidence and GPR from Uniprot or BRENDA

5. 1,4-dihydroxy-2-naphthoyl-CoA hydrolase (reversible) (R07262_REV)
   4 H+, proton + 1,4-Dihydroxy-2-naphthoate + CoA → H2O, water + 1,4-Dihydroxy-2-naphthoyl-CoA  (chloroplast)

6. 2-succinyl-5-enolpyruvyl-6-hydroxy-3-cyclohexene-1-carboxylate synthase (R08165)
   alpha-Ketoglutarate, 2-Oxoglutarate + 2 H+, proton + Isochorismate → 2-Succinyl-5-enolpyruvyl-6-hydroxy-3-cyclohexene-1-carboxylate + CO2, carbon dioxide  (chloroplast)
   Note: Imported from aragem model, gpr from Uniprot

7. 2-succinyl-6-hydroxy-2,4-cyclohexadiene-1-carboxylate synthase (R08166)
   2-Succinyl-5-enolpyruvyl-6-hydroxy-3-cyclohexene-1-carboxylate → Pyruvate + H+, proton + (1R,6R)-6-Hydroxy-2-succinylcyclohexa-2,4-diene-1-carboxylate  (chloroplast)
   Note: Imported from aragem model, gpr from Uniprot

8. dithiothreitol reductase; mechanism unknown; required forphylloquinone biosynthesis (red_dThThr_h)
   NADPH + H+, proton + Oxidized dithiothreitol → NADP+ + Dithiothreitol  (chloroplast)

9. (1R,6R)-6-hydroxy-2-succinylcyclohexa-2,4-diene-1-carboxylate hydrolyase (2-succinylbenzoate-forming) (R04031)
   (1R,6R)-6-Hydroxy-2-succinylcyclohexa-2,4-diene-1-carboxylate → H2O, water + 2-Succinylbenzoate  (chloroplast)
   Note: Imported from aragem model, gpr from Uniprot

10. peptidyl-glutamate 4-carboxylase (2-methyl-3-phytyl-1,4-naphthoquinone-epoxidizing) (R05144)
   O2, oxygen + Phylloquinol + Gla protein precursor + CO2, carbon dioxide → H2O, water + Vitamin K1 epoxide + Gla protein  (chloroplast)

11. recycling of Gla protein precursor; mechanism unknown; required for phylloquinone biosynthesis (glaProt_h)
   Gla protein → Gla protein precursor + CO2, carbon dioxide  (chloroplast)

12. R12254
   1,4-Dihydroxy-2-naphthoate → 2-Carboxy-1,4-naphthoquinone  (chloroplast)

13. (reversible) (R12254_REV)
   2-Carboxy-1,4-naphthoquinone → 1,4-Dihydroxy-2-naphthoate  (chloroplast)